A KEGG organism pathway
Organism: Corynebacterium efficiens (Prokaryotes > Bacteria > Actinomycetota > Corynebacterium) (part 2 of 6)
Projected from a reference pathway through KEGG orthologs, so not all of it need apply to this organism.

## Reaction sequence 10 (genes listed for only part of it)
Step 5: O-Succinyl-L-homoserine <=> L-Cystathionine. O-Succinyl-L-homoserine + L-Cysteine <=> L-Cystathionine + Succinate (R03260, EC 2.5.1.48). Catalysed by cystathionine gamma-synthase: metB (CE2343).
Step 6: From the product of step 3: L-Homoserine <=> O-Phospho-L-homoserine. ATP + L-Homoserine <=> ADP + O-Phospho-L-homoserine (R01771, EC 2.7.1.39). Catalysed by homoserine kinase: CE1290.
Step 7: O-Phospho-L-homoserine <=> L-Cystathionine. Reaction R13363. No gene is listed for this step.
Step 8: L-Cystathionine <=> L-Homocysteine. L-Cystathionine + H2O <=> L-Homocysteine + Ammonia + Pyruvate (R01286, EC 4.4.1.13). Catalysed by cysteine-S-conjugate beta-lyase: metC (CE2211).
Step 9: L-Homocysteine <=> L-Methionine. 5-Methyltetrahydrofolate + L-Homocysteine <=> Tetrahydrofolate + L-Methionine (R00946, EC 2.1.1.13). Catalysed by 5-methyltetrahydrofolate--homocysteine methyltransferase: CE1637. Alternatively: 5-Methyltetrahydropteroyltri-L-glutamate + L-Homocysteine <=> Tetrahydropteroyltri-L-glutamate + L-Methionine (R04405, EC 2.1.1.14). Catalysed by 5-methyltetrahydropteroyltriglutamate--homocysteine methyltransferase: CE1209, CE2028.

## Reaction sequence 11
Step 1: Cob(II)yrinate a,c diamide <=> Adenosyl cobyrinate a,c diamide. 2 ATP + 2 Cob(II)yrinate a,c diamide + [Reduced NADPH---hemoprotein reductase] <=> 2 Triphosphate + 2 Adenosyl cobyrinate a,c diamide + [Oxidized NADPH---hemoprotein reductase] (R12184, EC 2.5.1.17). Catalysed by cob(I)alamin adenosyltransferase: CE2444.
Step 2: Adenosyl cobyrinate a,c diamide <=> Adenosyl cobyrinate hexaamide. Adenosyl cobyrinate a,c diamide + 4 L-Glutamine + 4 ATP + 4 H2O <=> Adenosyl cobyrinate hexaamide + 4 L-Glutamate + 4 Orthophosphate + 4 ADP (R05225, EC 6.3.5.10). Catalysed by adenosylcobyric acid synthase: CE1900.
Step 3: Adenosyl cobyrinate hexaamide <=> Adenosyl cobinamide. ATP + Adenosyl cobyrinate hexaamide + (R)-1-Aminopropan-2-ol <=> ADP + Orthophosphate + Adenosyl cobinamide (R07302, EC 6.3.1.10). Catalysed by adenosylcobinamide-phosphate synthase: CE2140.
Step 4: Adenosyl cobinamide <=> Adenosyl cobinamide phosphate. Adenosyl cobinamide + ATP <=> Adenosyl cobinamide phosphate + ADP (R05221, EC 2.7.1.156). Catalysed by adenosylcobinamide kinase / adenosylcobinamide-phosphate guanylyltransferase: CE2091. Alternatively: Adenosyl cobinamide + GTP <=> Adenosyl cobinamide phosphate + GDP (R06558, EC 2.7.1.156). Catalysed by adenosylcobinamide kinase / adenosylcobinamide-phosphate guanylyltransferase: CE2091.
Alternative to steps 3-4: Adenosyl cobyrinate hexaamide <=> Adenosyl cobinamide phosphate. Adenosyl cobyrinate hexaamide + D-1-Aminopropan-2-ol O-phosphate + ATP <=> Adenosyl cobinamide phosphate + ADP + Orthophosphate (R06529, EC 6.3.1.10). Catalysed by adenosylcobinamide-phosphate synthase: CE2140.
Step 5: Adenosyl cobinamide phosphate <=> Adenosine-GDP-cobinamide. Adenosyl cobinamide phosphate + GTP <=> Adenosine-GDP-cobinamide + Diphosphate (R05222, EC 2.7.7.62). Catalysed by adenosylcobinamide kinase / adenosylcobinamide-phosphate guanylyltransferase: CE2091.
Step 6: New starting compound: Dimethylbenzimidazole <=> N1-(5-Phospho-alpha-D-ribosyl)-5,6-dimethylbenzimidazole. Nicotinate D-ribonucleotide + Dimethylbenzimidazole <=> Nicotinate + N1-(5-Phospho-alpha-D-ribosyl)-5,6-dimethylbenzimidazole + H+ (R04148, EC 2.4.2.21). Catalysed by nicotinate-nucleotide--dimethylbenzimidazole phosphoribosyltransferase: CE2092.
Step 7: N1-(5-Phospho-alpha-D-ribosyl)-5,6-dimethylbenzimidazole <=> alpha-Ribazole. N1-(5-Phospho-alpha-D-ribosyl)-5,6-dimethylbenzimidazole + H2O <=> alpha-Ribazole + Orthophosphate (R04594, EC 3.1.3.73). Catalysed by ribonuclease H / adenosylcobalamin/alpha-ribazole phosphatase: CE2133.
Step 8: Adenosine-GDP-cobinamide + alpha-Ribazole <=> Cobamide coenzyme. Cobamide coenzyme + GMP <=> Adenosine-GDP-cobinamide + alpha-Ribazole (R05223, EC 2.7.8.26). Catalysed by adenosylcobinamide-GDP ribazoletransferase: CE2093.

## Reaction sequence 12
Step 1: Oxaloacetate <=> Phosphoenolpyruvate. GTP + Oxaloacetate <=> GDP + Phosphoenolpyruvate + CO2 (R00431, EC 4.1.1.32). Catalysed by phosphoenolpyruvate carboxykinase (GTP): pck (CE2691). Alternatively: ITP + Oxaloacetate <=> IDP + Phosphoenolpyruvate + CO2 (R00726, EC 4.1.1.32). Catalysed by phosphoenolpyruvate carboxykinase (GTP): pck.
Step 2: Phosphoenolpyruvate <=> 2-Phospho-D-glycerate. Reaction R00658 (CE1042), as in step 9 of reaction sequence 7.
Step 3: 2-Phospho-D-glycerate <=> 3-Phospho-D-glycerate. Reaction R01518 (CE0423), as in step 8 of reaction sequence 7.
Step 4: 3-Phospho-D-glycerate <=> 3-Phospho-D-glyceroyl phosphate. Reaction R01512 (pgk), as in step 7 of reaction sequence 7.
Step 5: 3-Phospho-D-glyceroyl phosphate <=> D-Glyceraldehyde 3-phosphate. Reaction R01061 (CE1008, gap), as in step 6 of reaction sequence 7.
Step 6: D-Glyceraldehyde 3-phosphate <=> Glycerone phosphate. Reaction R01015 (CE1704), as in step 5 of reaction sequence 7.
Step 7: Glycerone phosphate + D-Glyceraldehyde 3-phosphate <=> D-Fructose 1,6-bisphosphate. Reaction R01068 (fda), as in step 4 of reaction sequence 7.
Step 8: D-Fructose 1,6-bisphosphate <=> D-Fructose 6-phosphate. D-Fructose 1,6-bisphosphate + H2O <=> D-Fructose 6-phosphate + Orthophosphate (R00762, EC 3.1.3.11). Catalysed by fructose-1,6-bisphosphatase II: CE1075.

## Reaction sequence 13
Step 1: D-Glyceraldehyde 3-phosphate + Pyruvate <=> 1-Deoxy-D-xylulose 5-phosphate. Pyruvate + D-Glyceraldehyde 3-phosphate <=> 1-Deoxy-D-xylulose 5-phosphate + CO2 (R05636, EC 2.2.1.7). Catalysed by 1-deoxy-D-xylulose-5-phosphate synthase: CE1796.
Step 2: 1-Deoxy-D-xylulose 5-phosphate <=> 2-C-Methyl-D-erythritol 4-phosphate. 2-C-Methyl-D-erythritol 4-phosphate + NADP+ <=> 1-Deoxy-D-xylulose 5-phosphate + NADPH + H+ (R05688, EC 1.1.1.267). Catalysed by 1-deoxy-D-xylulose-5-phosphate reductoisomerase: CE1905.
Step 3: 2-C-Methyl-D-erythritol 4-phosphate <=> 4-(Cytidine 5'-diphospho)-2-C-methyl-D-erythritol. 2-C-Methyl-D-erythritol 4-phosphate + CTP <=> 4-(Cytidine 5'-diphospho)-2-C-methyl-D-erythritol + Diphosphate (R05633, EC 2.7.7.60). Catalysed by 2-C-methyl-D-erythritol 4-phosphate cytidylyltransferase: CE2521.
Step 4: 4-(Cytidine 5'-diphospho)-2-C-methyl-D-erythritol <=> 2-Phospho-4-(cytidine 5'-diphospho)-2-C-methyl-D-erythritol. 4-(Cytidine 5'-diphospho)-2-C-methyl-D-erythritol + ATP <=> 2-Phospho-4-(cytidine 5'-diphospho)-2-C-methyl-D-erythritol + ADP (R05634, EC 2.7.1.148). Catalysed by 4-diphosphocytidyl-2-C-methyl-D-erythritol kinase: CE0973.
Step 5: 2-Phospho-4-(cytidine 5'-diphospho)-2-C-methyl-D-erythritol <=> 2-C-Methyl-D-erythritol 2,4-cyclodiphosphate. 2-Phospho-4-(cytidine 5'-diphospho)-2-C-methyl-D-erythritol <=> 2-C-Methyl-D-erythritol 2,4-cyclodiphosphate + CMP (R05637, EC 4.6.1.12). Catalysed by 2-C-methyl-D-erythritol 2,4-cyclodiphosphate synthase: CE2520.
Step 6: 2-C-Methyl-D-erythritol 2,4-cyclodiphosphate <=> 1-Hydroxy-2-methyl-2-butenyl 4-diphosphate. 2-C-Methyl-D-erythritol 2,4-cyclodiphosphate + 2 Reduced ferredoxin <=> 1-Hydroxy-2-methyl-2-butenyl 4-diphosphate + H2O + 2 Oxidized ferredoxin (R08689, EC 1.17.7.1). Catalysed by (E)-4-hydroxy-3-methylbut-2-enyl-diphosphate synthase: CE1903. Alternatively: 1-Hydroxy-2-methyl-2-butenyl 4-diphosphate + H2O + Oxidized flavodoxin <=> 2-C-Methyl-D-erythritol 2,4-cyclodiphosphate + Reduced flavodoxin (R10859, EC 1.17.7.3). Catalysed by (E)-4-hydroxy-3-methylbut-2-enyl-diphosphate synthase: CE1903.
Step 7: 1-Hydroxy-2-methyl-2-butenyl 4-diphosphate <=> Isopentenyl diphosphate. 1-Hydroxy-2-methyl-2-butenyl 4-diphosphate + 2 Reduced ferredoxin + 2 H+ <=> Isopentenyl diphosphate + 2 Oxidized ferredoxin + H2O (R05884, EC 1.17.7.4). Catalysed by 4-hydroxy-3-methylbut-2-en-1-yl diphosphate reductase: CE1079.
Step 8: Isopentenyl diphosphate <=> Dimethylallyl diphosphate (R01123, EC 5.3.3.2). Catalysed by isopentenyl-diphosphate Delta-isomerase: CE2207.

## Reaction sequence 14
Step 1: L-Glutamyl-tRNA(Glu) <=> (S)-4-Amino-5-oxopentanoate. L-Glutamyl-tRNA(Glu) + NADPH + H+ <=> (S)-4-Amino-5-oxopentanoate + tRNA(Glu) + NADP+ (R04109, EC 1.2.1.70). Catalysed by glutamyl-tRNA reductase: CE0435.
Step 2: (S)-4-Amino-5-oxopentanoate <=> 5-Aminolevulinate. 5-Aminolevulinate <=> (S)-4-Amino-5-oxopentanoate (R02272, EC 5.4.3.8). Catalysed by glutamate-1-semialdehyde 2,1-aminomutase: CE0460.
Step 3: 5-Aminolevulinate <=> Porphobilinogen. 2 5-Aminolevulinate <=> Porphobilinogen + 2 H2O (R00036, EC 4.2.1.24). Catalysed by porphobilinogen synthase: CE0453.
Step 4: Porphobilinogen <=> Hydroxymethylbilane. 4 Porphobilinogen + H2O <=> Hydroxymethylbilane + 4 Ammonia (R00084, EC 2.5.1.61). Catalysed by hydroxymethylbilane synthase: CE0436.
Step 5: Hydroxymethylbilane <=> Uroporphyrinogen III. Hydroxymethylbilane <=> Uroporphyrinogen III + H2O (R03165, EC 4.2.1.75). Catalysed by uroporphyrinogen III methyltransferase / synthase: CE0450.
Step 6: Uroporphyrinogen III <=> Coproporphyrinogen III. Uroporphyrinogen III <=> Coproporphyrinogen III + 4 CO2 (R03197, EC 4.1.1.37). Catalysed by uroporphyrinogen decarboxylase: CE0458.
Step 7: Coproporphyrinogen III <=> Coproporphyrin III. Coproporphyrinogen III + 3 Oxygen <=> Coproporphyrin III + 3 Hydrogen peroxide (R04178, EC 1.3.3.15). Catalysed by protoporphyrinogen/coproporphyrinogen III oxidase: CE0459.
Step 8: Coproporphyrin III <=> Fe-coproporphyrin III. Fe-coproporphyrin III + 2 H+ <=> Coproporphyrin III + Fe2+ (R11329, EC 4.99.1.9). Catalysed by protoporphyrin/coproporphyrin ferrochelatase: CE1658.
Step 9: Fe-coproporphyrin III <=> Heme. Fe-coproporphyrin III + 2 Hydrogen peroxide <=> Heme + 2 CO2 + 4 H2O (R11522, EC 1.3.98.5). Catalysed by hydrogen peroxide-dependent heme synthase: CE1792.

## Reaction sequence 15
Step 1: ADP <=> dADP. dADP + Thioredoxin disulfide + H2O <=> Thioredoxin + ADP (R02017, EC 1.17.4.1). Catalysed by ribonucleoside-diphosphate reductase alpha chain: nrdE (CE2423); ribonucleoside-diphosphate reductase beta chain: CE0879, nrdF (CE2419).
Step 2: dADP <=> dATP. ATP + dADP <=> ADP + dATP (R01137, EC 2.7.4.6). Catalysed by nucleoside-diphosphate kinase: CE2277.
Step 3: New starting compound: GDP <=> dGDP. dGDP + Thioredoxin disulfide + H2O <=> GDP + Thioredoxin (R02019, EC 1.17.4.1). Catalysed by ribonucleoside-diphosphate reductase alpha chain: nrdE; ribonucleoside-diphosphate reductase beta chain: CE0879, nrdF.
Step 4: dGDP <=> dGTP. ATP + dGDP <=> ADP + dGTP (R01857, EC 2.7.4.6). Catalysed by nucleoside-diphosphate kinase: CE2277.
Step 5: New starting compound: CDP <=> dCDP. dCDP + Thioredoxin disulfide + H2O <=> Thioredoxin + CDP (R02024, EC 1.17.4.1). Catalysed by ribonucleoside-diphosphate reductase alpha chain: nrdE; ribonucleoside-diphosphate reductase beta chain: CE0879, nrdF.
Step 6: dCDP <=> dCTP. ATP + dCDP <=> ADP + dCTP (R02326, EC 2.7.4.6). Catalysed by nucleoside-diphosphate kinase: CE2277.
Step 7: New starting compound: UDP <=> dUDP. dUDP + Thioredoxin disulfide + H2O <=> Thioredoxin + UDP (R02018, EC 1.17.4.1). Catalysed by ribonucleoside-diphosphate reductase alpha chain: nrdE; ribonucleoside-diphosphate reductase beta chain: CE0879, nrdF.
Step 8: dUDP <=> dUTP. ATP + dUDP <=> ADP + dUTP (R02331, EC 2.7.4.6). Catalysed by nucleoside-diphosphate kinase: CE2277.

## Reaction sequence 16
Step 1: Benzoate <=> (1R,6S)-1,6-Dihydroxycyclohexa-2,4-diene-1-carboxylate. Benzoate + NADH + H+ + Oxygen <=> (1R,6S)-1,6-Dihydroxycyclohexa-2,4-diene-1-carboxylate + NAD+ (R05621, EC 1.14.12.10). Catalysed by benzoate/toluate 1,2-dioxygenase subunit alpha: CE2305; benzoate/toluate 1,2-dioxygenase subunit beta: CE2306; benzoate/toluate 1,2-dioxygenase reductase component: CE2307.
Step 2: (1R,6S)-1,6-Dihydroxycyclohexa-2,4-diene-1-carboxylate <=> Catechol. (1R,6S)-1,6-Dihydroxycyclohexa-2,4-diene-1-carboxylate + NAD+ <=> Catechol + NADH + CO2 + H+ (R00813, EC 1.3.1.25). Catalysed by dihydroxycyclohexadiene carboxylate dehydrogenase: CE2308.
Step 3: New starting compound: Toluate <=> cis-1,2-Dihydroxy-4-methylcyclohexa-3,5-diene-1-carboxylate. Toluate + Oxygen + NADH + H+ <=> cis-1,2-Dihydroxy-4-methylcyclohexa-3,5-diene-1-carboxylate + NAD+ (R05290, EC 1.14.12.-). Catalysed by benzoate/toluate 1,2-dioxygenase subunit alpha: CE2305; benzoate/toluate 1,2-dioxygenase subunit beta: CE2306; benzoate/toluate 1,2-dioxygenase reductase component: CE2307.
Step 4: cis-1,2-Dihydroxy-4-methylcyclohexa-3,5-diene-1-carboxylate <=> 4-Methylcatechol. cis-1,2-Dihydroxy-4-methylcyclohexa-3,5-diene-1-carboxylate + NAD+ <=> 4-Methylcatechol + CO2 + NADH + H+ (R05292, EC 1.3.1.67). Catalysed by dihydroxycyclohexadiene carboxylate dehydrogenase: CE2308.
Step 5: New starting compound: o-Toluate <=> 1,2-Dihydroxy-6-methylcyclohexa-3,5-dienecarboxylate. o-Toluate + Oxygen + NADH + H+ <=> 1,2-Dihydroxy-6-methylcyclohexa-3,5-dienecarboxylate + NAD+ (R05428, EC 1.14.12.-). Catalysed by benzoate/toluate 1,2-dioxygenase subunit alpha: CE2305; benzoate/toluate 1,2-dioxygenase subunit beta: CE2306; benzoate/toluate 1,2-dioxygenase reductase component: CE2307.
Step 6: 1,2-Dihydroxy-6-methylcyclohexa-3,5-dienecarboxylate <=> 2,3-Dihydroxytoluene. 1,2-Dihydroxy-6-methylcyclohexa-3,5-dienecarboxylate + NAD+ <=> 2,3-Dihydroxytoluene + NADH + CO2 + H+ (R05314, EC 1.3.1.68). Catalysed by dihydroxycyclohexadiene carboxylate dehydrogenase: CE2308.
Step 7: New starting compound: m-Methylbenzoate <=> 1,6-Dihydroxy-5-methylcyclohexa-2,4-dienecarboxylate. m-Methylbenzoate + NADH + Oxygen + H+ <=> 1,6-Dihydroxy-5-methylcyclohexa-2,4-dienecarboxylate + NAD+ (R05665, EC 1.14.12.-). Catalysed by benzoate/toluate 1,2-dioxygenase subunit alpha: CE2305; benzoate/toluate 1,2-dioxygenase subunit beta: CE2306; benzoate/toluate 1,2-dioxygenase reductase component: CE2307.
Step 8: 1,6-Dihydroxy-5-methylcyclohexa-2,4-dienecarboxylate <=> 2,3-Dihydroxytoluene. 1,6-Dihydroxy-5-methylcyclohexa-2,4-dienecarboxylate + NAD+ <=> 2,3-Dihydroxytoluene + CO2 + NADH + H+ (R05309, EC 1.3.1.-). Catalysed by dihydroxycyclohexadiene carboxylate dehydrogenase: CE2308.

## Reaction sequence 17 (genes listed for only part of it)
Step 1: Oxaloacetate + Propanoyl-CoA <=> 2-Methylcitrate. 2-Methylcitrate + CoA <=> Propanoyl-CoA + Oxaloacetate + H2O (R00931, EC 2.3.3.5). Catalysed by 2-methylcitrate synthase: CE0718.
Step 2: 2-Methylcitrate <=> 2-Methyl-trans-aconitate. Reaction R11263. No gene is listed for this step.
Step 3: 2-Methyl-trans-aconitate <=> (Z)-But-2-ene-1,2,3-tricarboxylate. Reaction R11264. No gene is listed for this step.
Alternative to steps 2-3: 2-Methylcitrate <=> (Z)-But-2-ene-1,2,3-tricarboxylate. 2-Methylcitrate <=> (Z)-But-2-ene-1,2,3-tricarboxylate + H2O (R04424, EC 4.2.1.79). Catalysed by 2-methylcitrate dehydratase: CE0716.
Step 4: (Z)-But-2-ene-1,2,3-tricarboxylate <=> (2S,3R)-3-Hydroxybutane-1,2,3-tricarboxylate. (2S,3R)-3-Hydroxybutane-1,2,3-tricarboxylate <=> (Z)-But-2-ene-1,2,3-tricarboxylate + H2O (R04425, EC 4.2.1.99). Catalysed by aconitate hydratase A / 2-methylisocitrate dehydratase: acn.
Step 5: (2S,3R)-3-Hydroxybutane-1,2,3-tricarboxylate <=> Succinate. (2S,3R)-3-Hydroxybutane-1,2,3-tricarboxylate <=> Pyruvate + Succinate (R00409, EC 4.1.3.30). Catalysed by isocitrate/methylisocitrate lyase: aceA (CE2232); methylisocitrate lyase: CE0717.
Step 6: Succinate <=> Fumarate. Reaction R02164 (CE0387, CE0388, CE0386), as in step 8 of reaction sequence 2.
Step 7: Fumarate <=> (S)-Malate. Reaction R01082 (CE1071), as in step 9 of reaction sequence 2.
Step 8: (S)-Malate <=> Oxaloacetate. Reaction R00342 (mdh), as in step 10 of reaction sequence 2. Alternatively: Reaction R00361 (mqo), as in step 10 of reaction sequence 2.

## Reaction sequence 18
Step 1: Phosphoenolpyruvate + D-Erythrose 4-phosphate <=> 2-Dehydro-3-deoxy-D-arabino-heptonate 7-phosphate. Phosphoenolpyruvate + D-Erythrose 4-phosphate + H2O <=> 2-Dehydro-3-deoxy-D-arabino-heptonate 7-phosphate + Orthophosphate (R01826, EC 2.5.1.54). Catalysed by 3-deoxy-7-phosphoheptulonate synthase: aroG (CE1054), CE2073.
Step 2: 2-Dehydro-3-deoxy-D-arabino-heptonate 7-phosphate <=> 3-Dehydroquinate. 2-Dehydro-3-deoxy-D-arabino-heptonate 7-phosphate <=> 3-Dehydroquinate + Orthophosphate (R03083, EC 4.2.3.4). Catalysed by 3-dehydroquinate synthase: aroB (CE1740).
Step 3: 3-Dehydroquinate <=> 3-Dehydroshikimate. 3-Dehydroquinate <=> 3-Dehydroshikimate + H2O (R03084, EC 4.2.1.10). Catalysed by 3-dehydroquinate dehydratase II: aroQ (CE0442), aroQ (CE1739).
Step 4: 3-Dehydroshikimate <=> Shikimate. Shikimate + NADP+ <=> 3-Dehydroshikimate + NADPH + H+ (R02413, EC 1.1.1.25). Catalysed by shikimate dehydrogenase: CE1194.
Step 5: Shikimate <=> Shikimate 3-phosphate. ATP + Shikimate <=> ADP + Shikimate 3-phosphate (R02412, EC 2.7.1.71). Catalysed by shikimate kinase: aroK (CE1741).
Step 6: Shikimate 3-phosphate <=> 5-O-(1-Carboxyvinyl)-3-phosphoshikimate. Phosphoenolpyruvate + Shikimate 3-phosphate <=> Orthophosphate + 5-O-(1-Carboxyvinyl)-3-phosphoshikimate (R03460, EC 2.5.1.19). Catalysed by 3-phosphoshikimate 1-carboxyvinyltransferase: aroA (CE0779).
Step 7: 5-O-(1-Carboxyvinyl)-3-phosphoshikimate <=> Chorismate. 5-O-(1-Carboxyvinyl)-3-phosphoshikimate <=> Chorismate + Orthophosphate (R01714, EC 4.2.3.5). Catalysed by chorismate synthase: aroC (CE1743).

## Reaction sequence 19
Step 1: UDP <=> dUDP. Reaction R02018 (nrdE, CE0879, nrdF), as in step 7 of reaction sequence 15.
Step 2: dUDP <=> dUTP. Reaction R02331 (CE2277), as in step 8 of reaction sequence 15.
Step 3: dUTP <=> dUMP. dUTP + H2O <=> dUMP + Diphosphate (R02100, EC 3.6.1.23). Catalysed by dUTP diphosphatase: CE1799.
Step 4: dUMP <=> dTMP. dUMP + 5,10-Methylenetetrahydrofolate <=> Dihydrofolate + dTMP (R02101, EC 2.1.1.45). Catalysed by thymidylate synthase: CE0919. Alternatively: 5,10-Methylenetetrahydrofolate + dUMP + NADPH + H+ <=> Tetrahydrofolate + dTMP + NADP+ (R06613, EC 2.1.1.148). Catalysed by thymidylate synthase (FAD): CE1865.
Step 5: dTMP <=> dTDP. ATP + dTMP <=> ADP + dTDP (R02094, EC 2.7.4.9). Catalysed by dTMP kinase: CE0768.
Step 6: dTDP <=> dTTP. ATP + dTDP <=> ADP + dTTP (R02093, EC 2.7.4.6). Catalysed by nucleoside-diphosphate kinase: CE2277.

## Reaction sequence 20
Step 1: D-Fructose 6-phosphate <=> D-Glucosamine 6-phosphate. L-Glutamine + D-Fructose 6-phosphate <=> L-Glutamate + D-Glucosamine 6-phosphate (R00768, EC 2.6.1.16). Catalysed by glutamine---fructose-6-phosphate transaminase (isomerizing): CE2172.
Step 2: D-Glucosamine 6-phosphate <=> alpha-D-Glucosamine 1-phosphate. alpha-D-Glucosamine 1-phosphate <=> D-Glucosamine 6-phosphate (R02060, EC 5.4.2.10). Catalysed by phosphoglucosamine mutase: CE0588.
Step 3: alpha-D-Glucosamine 1-phosphate <=> N-Acetyl-alpha-D-glucosamine 1-phosphate. Acetyl-CoA + alpha-D-Glucosamine 1-phosphate <=> CoA + N-Acetyl-alpha-D-glucosamine 1-phosphate (R05332, EC 2.3.1.157). Catalysed by bifunctional UDP-N-acetylglucosamine pyrophosphorylase / glucosamine-1-phosphate N-acetyltransferase: CE1016.
Step 4: N-Acetyl-alpha-D-glucosamine 1-phosphate <=> UDP-N-acetyl-alpha-D-glucosamine. UTP + N-Acetyl-alpha-D-glucosamine 1-phosphate <=> Diphosphate + UDP-N-acetyl-alpha-D-glucosamine (R00416, EC 2.7.7.23). Catalysed by bifunctional UDP-N-acetylglucosamine pyrophosphorylase / glucosamine-1-phosphate N-acetyltransferase: CE1016.
Step 5: UDP-N-acetyl-alpha-D-glucosamine <=> UDP-N-acetyl-3-(1-carboxyvinyl)-D-glucosamine. Phosphoenolpyruvate + UDP-N-acetyl-alpha-D-glucosamine <=> UDP-N-acetyl-3-(1-carboxyvinyl)-D-glucosamine + Orthophosphate (R00660, EC 2.5.1.7). Catalysed by UDP-N-acetylglucosamine 1-carboxyvinyltransferase: CE2443.
Step 6: UDP-N-acetyl-3-(1-carboxyvinyl)-D-glucosamine <=> UDP-N-acetylmuramate. UDP-N-acetylmuramate + NAD+ <=> UDP-N-acetyl-3-(1-carboxyvinyl)-D-glucosamine + NADH + H+ (R03191, EC 1.3.1.98). Catalysed by UDP-N-acetylmuramate dehydrogenase: CE0417. Alternatively: UDP-N-acetylmuramate + NADP+ <=> UDP-N-acetyl-3-(1-carboxyvinyl)-D-glucosamine + NADPH + H+ (R03192, EC 1.3.1.98). Catalysed by UDP-N-acetylmuramate dehydrogenase: CE0417.

## Reaction sequence 21
Step 1: Chorismate <=> Anthranilate. Chorismate + Ammonia <=> Anthranilate + Pyruvate + H2O (R00985, EC 4.1.3.27). Catalysed by anthranilate synthase component I: trpE (CE2868); anthranilate synthase component II: trpG (CE2869). Alternatively: Chorismate + L-Glutamine <=> Anthranilate + Pyruvate + L-Glutamate (R00986, EC 4.1.3.27). Catalysed by anthranilate synthase component I: trpE; anthranilate synthase component II: trpG.
Step 2: Anthranilate <=> N-(5-Phospho-D-ribosyl)anthranilate. N-(5-Phospho-D-ribosyl)anthranilate + Diphosphate <=> Anthranilate + 5-Phospho-alpha-D-ribose 1-diphosphate (R01073, EC 2.4.2.18). Catalysed by anthranilate phosphoribosyltransferase: trpD (CE2870).
Step 3: N-(5-Phospho-D-ribosyl)anthranilate <=> 1-(2-Carboxyphenylamino)-1-deoxy-D-ribulose 5-phosphate (R03509, EC 5.3.1.24). Catalysed by indole-3-glycerol phosphate synthase / phosphoribosylanthranilate isomerase: trpC (CE2871); phosphoribosyl isomerase A: hisA.
Step 4: 1-(2-Carboxyphenylamino)-1-deoxy-D-ribulose 5-phosphate <=> Indoleglycerol phosphate. 1-(2-Carboxyphenylamino)-1-deoxy-D-ribulose 5-phosphate <=> Indoleglycerol phosphate + CO2 + H2O (R03508, EC 4.1.1.48). Catalysed by indole-3-glycerol phosphate synthase: CE1991; indole-3-glycerol phosphate synthase / phosphoribosylanthranilate isomerase: trpC.
Step 5: Indoleglycerol phosphate <=> L-Tryptophan. L-Serine + Indoleglycerol phosphate <=> L-Tryptophan + D-Glyceraldehyde 3-phosphate + H2O (R02722, EC 4.2.1.20). Catalysed by tryptophan synthase alpha chain: trpA (CE2873); tryptophan synthase beta chain: trpB (CE2872), CE2880.

## Reaction sequence 22
Step 1: Acetyl-CoA + Oxaloacetate <=> Citrate. Reaction R00351 (gltA, CE0718), as in step 1 of reaction sequence 2.
Step 2: Citrate <=> cis-Aconitate. Reaction R01325 (acn), as in step 2 of reaction sequence 2.
Step 3: cis-Aconitate <=> Isocitrate. Reaction R01900 (acn), as in step 2 of reaction sequence 2.
Step 4: Isocitrate <=> Glyoxylate. Isocitrate <=> Succinate + Glyoxylate (R00479, EC 4.1.3.1). Catalysed by isocitrate/methylisocitrate lyase: aceA.
Step 5: Acetyl-CoA + Glyoxylate <=> (S)-Malate. (S)-Malate + CoA <=> Acetyl-CoA + H2O + Glyoxylate (R00472, EC 2.3.3.9). Catalysed by malate synthase: masZ (CE2231).
Step 6: (S)-Malate <=> Oxaloacetate. Reaction R00342 (mdh), as in step 10 of reaction sequence 2.

## Reaction sequence 23
Step 1: Very-long-chain acyl-CoA <=> Very-long-chain alpha-carboxyacyl-CoA. ATP + Very-long-chain acyl-CoA + HCO3- <=> ADP + Orthophosphate + Very-long-chain alpha-carboxyacyl-CoA (R13256, EC 6.4.1.-). Catalysed by acetyl-CoA/propionyl-CoA/long-chain acyl-CoA carboxylase, biotin carboxylase, biotin carboxyl carrier protein: accBC (CE0719); long-chain acyl-CoA carboxylase carboxyl transferase subunit: CE2704; propionyl-CoA/long-chain acyl-CoA carboxylase carboxyl transferase subunit: dtsR2 (CE0737), dtsR (CE0738); acyl-CoA carboxylase epsilon subunit: CE0736.
Step 2: New starting compound: Meromycolic acid <=> Meromycoloyl-[acp Pks13]. ATP + Meromycolic acid + Acyl-carrier protein <=> AMP + Diphosphate + Meromycoloyl-[acp Pks13] (R13274, EC 6.2.1.-). Catalysed by fatty acyl-AMP ligase FadD32: CE2706.
Step 3: Meromycoloyl-[acp Pks13] + Very-long-chain alpha-carboxyacyl-CoA + alpha,alpha-Trehalose <=> Trehalose mycolic-beta-ketoester. Meromycoloyl-[acp] + Very-long-chain alpha-carboxyacyl-CoA + alpha,alpha-Trehalose <=> Trehalose mycolic-beta-ketoester + CoA + CO2 + Acyl-carrier protein (R13275). Catalysed by polyketide synthase 13: CE2705.
Step 4: Trehalose mycolic-beta-ketoester <=> Trehalose monomycolate. Trehalose monomycolate + NADP+ <=> Trehalose mycolic-beta-ketoester + NADPH + H+ (R13276). Catalysed by mycolic acid reductase: CE2369.
Step 5: Trehalose monomycolate <=> Trehalose dimycolate. 2 Trehalose monomycolate <=> alpha,alpha-Trehalose + Trehalose dimycolate (R13277, EC 2.3.1.122). Catalysed by diacylglycerol O-acyltransferase / trehalose O-mycolyltransferase / mycolyltransferase Ag85: CE2710.
Step 6: From the product of step 4: Trehalose monomycolate <=> mAGP. Trehalose monomycolate + AGP <=> alpha,alpha-Trehalose + mAGP (R13278, EC 2.3.1.-). Catalysed by diacylglycerol O-acyltransferase / trehalose O-mycolyltransferase / mycolyltransferase Ag85: CE2710.
Step 7: From the product of step 4: Trehalose monomycolate + D-Glucose <=> Glucose monomycolate. Trehalose monomycolate + D-Glucose <=> alpha,alpha-Trehalose + Glucose monomycolate (R13280, EC 2.3.1.-). Catalysed by diacylglycerol O-acyltransferase / trehalose O-mycolyltransferase / mycolyltransferase Ag85: CE2710.

## Reaction sequence 24
Step 1: L-Glutamate <=> N-Acetyl-L-glutamate. Acetyl-CoA + L-Glutamate <=> CoA + N-Acetyl-L-glutamate (R00259, EC 2.3.1.1). Catalysed by glutamate N-acetyltransferase / amino-acid N-acetyltransferase: argJ (CE1527); N-acetylglutamate synthase: CE2578.
Step 2: N-Acetyl-L-glutamate <=> N-Acetyl-L-glutamate 5-phosphate. ATP + N-Acetyl-L-glutamate <=> ADP + N-Acetyl-L-glutamate 5-phosphate (R02649, EC 2.7.2.8). Catalysed by acetylglutamate kinase: argB (CE1528).
Step 3: N-Acetyl-L-glutamate 5-phosphate <=> N-Acetyl-L-glutamate 5-semialdehyde. N-Acetyl-L-glutamate 5-semialdehyde + Orthophosphate + NADP+ <=> N-Acetyl-L-glutamate 5-phosphate + NADPH + H+ (R03443, EC 1.2.1.38). Catalysed by N-acetyl-gamma-glutamyl-phosphate reductase: argC (CE1526).
Step 4: N-Acetyl-L-glutamate 5-semialdehyde <=> N-Acetylornithine. N-Acetylornithine + 2-Oxoglutarate <=> N-Acetyl-L-glutamate 5-semialdehyde + L-Glutamate (R02283, EC 2.6.1.11). Catalysed by acetylornithine/N-succinyldiaminopimelate aminotransferase: argD.
Step 5: N-Acetylornithine <=> L-Ornithine. N-Acetylornithine + L-Glutamate <=> L-Ornithine + N-Acetyl-L-glutamate (R02282, EC 2.3.1.35). Catalysed by glutamate N-acetyltransferase / amino-acid N-acetyltransferase: argJ.

## Reaction sequence 25
Step 1: IMP <=> Xanthosine 5'-phosphate. IMP + NAD+ + H2O <=> Xanthosine 5'-phosphate + NADH + H+ (R01130, EC 1.1.1.205). Catalysed by IMP dehydrogenase: guaB (CE0608), CE0609.
Step 2: Xanthosine 5'-phosphate <=> GMP. ATP + Xanthosine 5'-phosphate + Ammonia <=> AMP + Diphosphate + GMP (R01230, EC 6.3.5.2). Catalysed by GMP synthase (glutamine-hydrolysing): guaA (CE0615), CE1664. Alternatively: ATP + Xanthosine 5'-phosphate + L-Glutamine + H2O <=> AMP + Diphosphate + GMP + L-Glutamate (R01231, EC 6.3.5.2). Catalysed by GMP synthase (glutamine-hydrolysing): guaA, CE1664.
Step 3: GMP <=> GDP. ATP + GMP <=> ADP + GDP (R00332, EC 2.7.4.8). Catalysed by guanylate kinase: CE1726.
Step 4: GDP <=> GTP. ATP + GDP <=> ADP + GTP (R00330, EC 2.7.4.6). Catalysed by nucleoside-diphosphate kinase: CE2277.

## Reaction sequence 26
Step 1: UMP <=> UDP. ATP + UMP <=> ADP + UDP (R00158, EC 2.7.4.22). Catalysed by uridylate kinase: CE1911.
Step 2: UDP <=> UTP. ATP + UDP <=> ADP + UTP (R00156, EC 2.7.4.6). Catalysed by nucleoside-diphosphate kinase: CE2277.
Step 3: UTP <=> CTP. ATP + UTP + Ammonia <=> ADP + Orthophosphate + CTP (R00571, EC 6.3.4.2). Catalysed by CTP synthase: CE1551. Alternatively: ATP + UTP + L-Glutamine + H2O <=> ADP + Orthophosphate + CTP + L-Glutamate (R00573, EC 6.3.4.2). Catalysed by CTP synthase: CE1551.
Step 4: CTP <=> CDP. ATP + CDP <=> ADP + CTP (R00570, EC 2.7.4.6). Catalysed by nucleoside-diphosphate kinase: CE2277.

## Reaction sequence 27
Step 1: L-Valine <=> 3-Methyl-2-oxobutanoic acid. Reaction R01214 (ilvE), as in step 5 of reaction sequence 6.
Step 2: 3-Methyl-2-oxobutanoic acid <=> 2-Dehydropantoate. 5,10-Methylenetetrahydrofolate + 3-Methyl-2-oxobutanoic acid + H2O <=> Tetrahydrofolate + 2-Dehydropantoate (R01226, EC 2.1.2.11). Catalysed by 3-methyl-2-oxobutanoate hydroxymethyltransferase: panB (CE0116).
Step 3: 2-Dehydropantoate <=> (R)-Pantoate. (R)-Pantoate + NADP+ <=> 2-Dehydropantoate + NADPH + H+ (R02472, EC 1.1.1.169). Catalysed by 2-dehydropantoate 2-reductase: CE1145.
Step 4: New starting compound: L-Aspartate <=> beta-Alanine. L-Aspartate <=> beta-Alanine + CO2 (R00489, EC 4.1.1.11). Catalysed by aspartate 1-decarboxylase: panD (CE0135).
Step 5: (R)-Pantoate + beta-Alanine <=> Pantothenate. ATP + (R)-Pantoate + beta-Alanine <=> AMP + Diphosphate + Pantothenate (R02473, EC 6.3.2.1). Catalysed by pantoate--beta-alanine ligase: panC (CE0115), CE2534.

## Reaction sequence 28
Step 1: Pantothenate <=> D-4'-Phosphopantothenate. ATP + Pantothenate <=> ADP + D-4'-Phosphopantothenate (R03018, EC 2.7.1.33). Catalysed by type I pantothenate kinase: CE1057.
Step 2: D-4'-Phosphopantothenate <=> (R)-4'-Phosphopantothenoyl-L-cysteine. CTP + D-4'-Phosphopantothenate + L-Cysteine <=> CMP + Diphosphate + (R)-4'-Phosphopantothenoyl-L-cysteine (R04231, EC 6.3.2.5). Catalysed by phosphopantothenoylcysteine decarboxylase / phosphopantothenate---cysteine ligase: CE1724.
Step 3: (R)-4'-Phosphopantothenoyl-L-cysteine <=> Pantetheine 4'-phosphate. (R)-4'-Phosphopantothenoyl-L-cysteine <=> Pantetheine 4'-phosphate + CO2 (R03269, EC 4.1.1.36). Catalysed by phosphopantothenoylcysteine decarboxylase / phosphopantothenate---cysteine ligase: CE1724.
Step 4: Pantetheine 4'-phosphate <=> Dephospho-CoA. ATP + Pantetheine 4'-phosphate <=> Diphosphate + Dephospho-CoA (R03035, EC 2.7.7.3). Catalysed by pantetheine-phosphate adenylyltransferase: CE1441.
Step 5: Dephospho-CoA <=> CoA. ATP + Dephospho-CoA <=> ADP + CoA (R00130, EC 2.7.1.24). Catalysed by dephospho-CoA kinase: CE1459.

## Reaction sequence 29
Step 1: Decaprenol phosphate + UDP-N-acetyl-D-glucosamine <=> GlcNAc-pyrophosphoryldecaprenol. UDP-N-acetyl-D-glucosamine + Decaprenol phosphate <=> UMP + GlcNAc-pyrophosphoryldecaprenol (R12075, EC 2.7.8.35). Catalysed by UDP-GlcNAc:undecaprenyl-phosphate/decaprenyl-phosphate GlcNAc-1-phosphate transferase: CE1307.
Step 2: GlcNAc-pyrophosphoryldecaprenol + dTDP-L-rhamnose <=> Rhamnosyl-N-acetyl-glucosaminyl-decaprenyl diphosphate. dTDP-L-rhamnose + GlcNAc-pyrophosphoryldecaprenol <=> dTDP + Rhamnosyl-N-acetyl-glucosaminyl-decaprenyl diphosphate (R12077, EC 2.4.1.289). Catalysed by N-acetylglucosaminyl-diphospho-decaprenol L-rhamnosyltransferase: CE0755.
Step 3: Rhamnosyl-N-acetyl-glucosaminyl-decaprenyl diphosphate + UDP-alpha-D-galactofuranose <=> Glycolipid 3. UDP-alpha-D-galactofuranose + Rhamnosyl-N-acetyl-glucosaminyl-decaprenyl diphosphate <=> UDP + Glycolipid 3 (R12078, EC 2.4.1.287). Catalysed by rhamnopyranosyl-N-acetylglucosaminyl-diphospho-decaprenol beta-1,3/1,4-galactofuranosyltransferase: CE0175.
Step 4: Glycolipid 3 <=> Glycolipid 4. UDP-alpha-D-galactofuranose + Glycolipid 3 <=> UDP + Glycolipid 4 (R12079, EC 2.4.1.287). Catalysed by rhamnopyranosyl-N-acetylglucosaminyl-diphospho-decaprenol beta-1,3/1,4-galactofuranosyltransferase: CE0175.
Step 5: Glycolipid 4 <=> Glycolipid 5. UDP-alpha-D-galactofuranose + Glycolipid 4 <=> UDP + Glycolipid 5 (R12080, EC 2.4.1.288). Catalysed by galactofuranosylgalactofuranosylrhamnosyl-N-acetylglucosaminyl-diphospho-decaprenol beta-1,5/1,6-galactofuranosyltransferase: CE2714.

## Reaction sequence 30
Step 1: IMP <=> N6-(1,2-Dicarboxyethyl)-AMP. GTP + IMP + L-Aspartate <=> GDP + Orthophosphate + N6-(1,2-Dicarboxyethyl)-AMP (R01135, EC 6.3.4.4). Catalysed by adenylosuccinate synthase: purA (CE2597).

Name of this pathway: Metabolic pathways - Corynebacterium efficiens
KEGG pathway cef01100
